One subsystem of 28116.7 (emmamglass/PATHGENN), a genome-scale metabolic model of Bacteroides ovatus: 6 reactions and 28 genes.
The model file names no subsystems; reactions are grouped by the subsystem or pathway that their identifiers have in BiGG, VMH, KEGG or MetaCyc, so a group may be only a fragment of its pathway.
Identifiers like tfa:BW733_11380 are KEGG genes, often of other species, which seem to stand in for this genome's matching genes.

1. Hydrogen selenide:NADP+ oxidoreductase, EC 1.8.1.-, 1.8.1.9
   Selenite + 3 NADPH + 4 H+ ⇌ Selenide + 3 H2O + 3 NADP  (cytosol)
   Genes: tfa:BW733_11380 or myv:G155_14230 or taci:TDSAC_0959 or mthn:4412656_02447 or boa:Bovatus_04569 or mgro:FZ046_18450 or tsm:ASU32_13775 or metn:BK008_06325 or bprs:CK3_07190 or riv:Riv7116_3851 or mche:BB28_13670 or thn:NK55_06300

2. Selenide,Water Dikinase, EC 2.7.9.3
   H2O + ATP + Selenide ⇌ Selenophosphate + Phosphate + AMP + H+  (cytosol)
   Genes: bmed:GYM46_14115

3. methaneselenol:NADP+ oxidoreductase, EC 1.8.1.9
   Methylselenic acid + 2 NADPH + 3 H+ ⇌ Methaneselenol + 2 H2O + 2 NADP  (cytosol)
   Genes: tfa:BW733_11380 or myv:G155_14230 or taci:TDSAC_0959 or mthn:4412656_02447 or boa:Bovatus_04569 or mgro:FZ046_18450 or tsm:ASU32_13775 or metn:BK008_06325 or bprs:CK3_07190 or riv:Riv7116_3851 or mche:BB28_13670 or thn:NK55_06300

4. ATP:selenate adenylyltransferase, EC 2.7.7.4
   Selenate + ATP ⇌ Adenylylselenate + PPi  (cytosol)
   Genes: boa:Bovatus_00263 or alus:STSP2_00020 or kna:B0W47_02390 or aol:S58_11700 or boa:Bovatus_00262 or fer:FNB15_04195 or swp:swp_1589 or fte:Fluta_3921

5. Selenocystathionine L-homocysteine-lyase (deaminating), EC 4.4.1.8
   Selenocystathionine + H2O ⇌ NH3 + Pyruvate + Selenohomocysteine  (cytosol)
   Genes: boa:Bovatus_01432 or boa:Bovatus_04394

6. 5-methyltetrahydropteroyltri-L-glutamate:L-selenohomocysteine Se-methyltransferase, EC 2.1.1.13, 2.1.1.14
   5-Methyltetrahydropteroyltri-L-glutamate + Selenohomocysteine ⇌ Tetrahydropteroyltri-L-glutamate + Selenomethionine  (cytosol)
   Genes: daa:AKL17_2636 or dtu:Dtur_0729 or parc:CI960_12965 or eel:EUBELI_01383 or boa:Bovatus_00072

Subsystem: Selenocompound metabolism